A KEGG organism pathway
Organism: Azotobacter vinelandii CA6 (Prokaryotes > Bacteria > other Gammaproteobacteria > Azotobacter)
Projected from a reference pathway through KEGG orthologs, so not all of it need apply to this organism.

## Reactions
* di-trans,poly-cis-Undecaprenyl diphosphate => di-trans,poly-cis-Undecaprenyl phosphate. di-trans,poly-cis-Undecaprenyl diphosphate + H2O <=> di-trans,poly-cis-Undecaprenyl phosphate + Orthophosphate (R05627, EC 3.6.1.27). Catalysed by undecaprenyl-diphosphatase: AvCA6_28720.
* UDP-N-acetyl-alpha-D-glucosamine => UDP-2-acetamido-4-dehydro-2,6-dideoxyglucose. UDP-N-acetyl-alpha-D-glucosamine <=> UDP-2-acetamido-4-dehydro-2,6-dideoxyglucose + H2O (R10266, EC 4.2.1.135). Catalysed by UDP-N-acetylglucosamine 4,6-dehydratase: AvCA6_30080.

The pathway described above: Teichoic acid biosynthesis - Azotobacter vinelandii CA6
KEGG pathway avd00552
Class: Metabolism > Glycan biosynthesis and metabolism
